Exchange and demand reactions in an organism or community that the file does not name
Subsystem of AA1 (Toepfer-Lab/C7-maize-syncom), a genome-scale metabolic model of an organism or community that the file does not name. It holds 256 reactions.

Boundary reactions, extracellular space, both ways: 1,4-alpha-D-glucan; 2-Dehydro-3-deoxy-D-gluconate; 2-Dehydro-D-gluconate; N 2 methyl 3 5 dinitrophenyl 4 methyl 3 5 dinitroaniline; N N bis 3 5 dinitrotolyl amine; 3-Methylbutanoic acid; 3-Oxoadipate; 4-Aminobutanoate; 4-Aminobutanal; 4-Hydroxybenzoate; 5'-deoxyribose; 6 Aminopenicillanic acid; 6 acetylthiohexanoic acid; L-alanine-D-glutamate-meso-2,6-diaminoheptanedioate-D-alanine; L-alanine-L-glutamate; 3 Hydroxy 4 acetylthiobutanoic acid; 3 hydroxyheptanoic acid; 3 Hydroxyphenylbutanoic acid; 3 Hydroxy 10 phenyldecanoic acid; 3 Hydroxy 7 phenylheptanoic acid; 3 Hydroxy 9 phenylnonanoic acid; 3 Hydroxy 8 phenyloctanoic acid; Acetate; Acetoacetate; Acetaldehyde; N-Acetyl-D-glucosamine; N-Acetyl-D-mannosamine; R Acetoin; Adenine; Adenosine; Agmatine; 2-Oxoglutarate; Beta-Alanine; Ala L asp L; Ala L glu L; Ala-L-Thr-L; D-Alanine; L-Alanine; Ala-Gln; Ala-His; Ala-Leu; L-alanylglycine; Ampicillin; D Arabinose; L-Arabinose; Arbutin 6-phosphate; Arbutin; L-Arginine; Arsenite; Arsenate; D-Aspartate; L-Aspartate; R R 2 3 Butanediol; Butyrate (n-C4:0); Butanesulfonate; Benzoate; Calcium; Cadmium; Cellobiose; Cys Gly; Methanethiol; Choline sulfate; Trans-Cinnamate; Citrate; Chloride; Chloramphenicol; CO2; Carbon monoxide; Co2+; Coniferol; Chromate; Cytosine; Copper; Cytidine; Deoxyadenosine; Decanoate (n-C10:0); Deoxycytidine; Dodecanoate (n-C12:0); Deoxyguanosine; Deoxyinosine; Doxorubicin; Deoxyuridine; Enterochelin; Ethanol; Formaldehyde; Fe2+; Iron (Fe3+); Fe(III)dicitrate; Ferrypyoverdine P putida KT2440 specific; Fe-enterobactin; Ferulate; Formate; D-Fructose; Fumarate; Fusidic acid; D-Glucose 1-phosphate; Sn-Glycero-3-phosphocholine; Alpha-D-Galactose 1-phosphate; Beta D-Galactose; D-Galactose; D-Galactarate; D-Galactonate; Galactitol; D-Galacturonate; D-Glucosamine; D-Glucose; D-Glucuronate; L-Glutamine; L-Glutamate; Beta-1,3/1,4-glucan (Barley, n=4, Glc beta1->3,4 Glc); Beta-1,3/1,4-glucan (Barley, n=6, Glc beta1->3,4 Glc); Gly asn L; Gly asp L; Gly-Cys; Gly-Gln; Gly glu L; Gly-Leu; Gly-Met; Gly-Phe; Gly pro L C7H12N2O3; Gly-Tyr; Glycine betaine; Glycerol 2-phosphate; Glycerol 3-phosphate; Glycerol; Glycolate; Glycine-glycine-glutamine tripeptide; Guanine; Hydrogen; Hydrogen peroxide; H2O; Hydrogen sulfide; H+; Hexadecanoate (n-C16:0); Hexadecenoate (n-C16:1); L-Homoserine; Heptanoate; Hexanoate (n-C6:0); Hypoxanthine; Isobutyrate; Isocitrate; Indole 3 acetaldehyde; L-Isoleucine; Indole 3 acetate; Indole; Myo-Inositol; Isethionic acid; Iron bound extracellular staphyloferrin A; Iron bound extracellular staphyloferrin B; Potassium.

Boundary reactions, extracellular space, both ways: D-Lactate; L-Lactate; Lactose; D Leucine; L-Leucine; Laminaribiose; Linoleic acid (all cis C18:2) n-6; L-Lysine; Lysine-glutamine-glycine tripeptide; M-Xylene; D-Malate; L-Malate; Maltose; Maltoheptaose; Maltohexaose; Maltotriose; D-Mannose; Mannotetraose; Melibiose; Methanol; Met L ala L C8H16N2O3S; D-Methionine; L-Methionine; Magnesium; Manganese; D-Mannitol; Molybdate; Methanesulfonate; Sodium; Ammonium; Nickel; NMN; Nitrite; Nitrate; Nonanoate; Novobiocin; O2; Oxaloacetate; Octadecanoate (n-C18:0); Octadecenoate (n-C18:1); Octanoate (n-C8:0); D-Ornithine; Ornithine; Orotate; Oxalate; P-methyltoluene; Phenylacetaldehyde; Penicillin G C16H18N2O4S; 10 Phenyldecanoic acid; 7 Phenylheptanoic acid; 6 Phenylhexanoic acid; Protoheme; 9 Phenylnonanoic acid; 8 Phenyloctanoic acid; 5 phenylvaleric acid; Phosphate; Propionate (n-C3:0); L-Proline; Pentanoate; Putrescine; Petroselaidic acid; Pyoverdine P putida specific; Pyruvate; Quinate; D-Ribose; N Ribosylnicotinamide; Sulfur; Salmochelin-S2; Salmochelin-S4-Fe-III; D-Serine; Serine-glutamine-glycine tripeptide; Siroheme; Shikimate; Sulfite; Sulfate; L Sorbose C6H12O6; Staphyloferrin A; Staphyloferrin B; Sucrose; D-tartrate; Taurine; L-Threonine; Thymine; Thymidine; 2 4 6 Trinitrotoluene; Toluene; Trehalose; Thiosulfate; Tetradecanoate (n-C14:0); Tetradecenoate (n-C14:1); Tetracycline; D Tyrosine; Uracil; Urea; Uridine; D Valine; L-Valine; Vanillate; Xanthosine; Xylotriose; D-Xylose; Xylobiose; Zinc.

Boundary reactions, cytosol, leaves the system: 2-Octaprenyl-6-hydroxyphenol; Heme O C49H56FeN4O5; Molybdate.